1752-0509-4-140-s5 (pvilaca/metabolicmodels): Miscellaneous
Organism: Mus musculus
12 reactions and 18 genes.

reaction | equation | compartment | EC | gene rule | PMID
Catalase A  peroxisomal | 2 Hydrogen peroxide => 2 H2O + O2 | peroxisome | 1.11.1.21, 1.11.1.6 | Cat | -
Decaprenyl synthase | Farnesyl diphosphate + 7 Isopentenyl diphosphate => All trans Decaprenyl diphosphate + 7 Diphosphate | cytosol | 2.5.1.91 | - | -
Carboxylic acid dissociation | CO2 + H2O <=> Carbonic acid | cytosol | - | (Ca3) or (Ca12) or (Ca13) or (Ca4) or (Ca7) or (Ca14) or (Ca7) or (Ca12) or (Ca1) or (Ca9) or (Ca2) | -
Carboxylic acid dissociation | H+ + Bicarbonate <=> Carbonic acid | cytosol | - | - | -
Carboxylic acid dissociation, mitochondrial | H+ + Bicarbonate <=> Carbonic acid | mitochondrion | - | - | -
Carboxylic acid dissociation | CO2 + H2O <=> Carbonic acid | mitochondrion | - | (Ca5a) or (Ca5b) | -
Inorganic diphosphatase, endoplasmic reticulum | H2O + Diphosphate => H+ + 2 Phosphate | endoplasmic reticulum | 3.6.1.1 | (G6pc1) or (G6pc3) or (G6pc2) | -
Inorganic diphosphatase, nuclear | H2O + Diphosphate => H+ + 2 Phosphate | nucleus | 3.6.1.1 | - | -
Peroxidase (multiple substrates) | Hydrogen peroxide + Methanol => Formaldehyde + 2 H2O | cytosol | 1.11.1.21, 1.11.1.6, 1.11.1.7 | Epx | -
Peroxidase (multiple substrates) | Hydrogen peroxide + Methanol => Formaldehyde + 2 H2O | lysosome | 1.11.1.21, 1.11.1.6, 1.11.1.7 | Mpo | -
Thioredoxin (ubiquinone 10) reductase (NADPH) | H+ + NADPH + Ubiquinone-10 => NADP+ + Ubiquinol-10 | cytosol | - | (Txnrd1) or (Txnrd1) or (Txnrd1) or (Txnrd1) | -
Thioredoxin (ubiquinone 10) reductase (NADH) | H+ + NADH + Ubiquinone-10 => NAD+ + Ubiquinol-10 | cytosol | - | (Txnrd1) or (Txnrd1) or (Txnrd1) or (Txnrd1) | -

Genes: Cat, Ca3, Ca12, Ca13, Ca4, Ca7, Ca14, Ca1, Ca9, Ca2, Ca5a, Ca5b, G6pc1, G6pc3, G6pc2, Epx, Mpo, Txnrd1